Path2Models BMID000000140219: Peptidoglycan biosynthesis
Organism: Klebsiella pneumoniae subsp. pneumoniae NTUH-K2044
14 reactions and 11 genes.
The model assigns no subsystems; reactions are grouped by the KEGG pathway of their KEGG reaction, so a group may be only a fragment of its pathway. Arrows are two-way because the pipeline did not curate directions.

reaction | equation | compartment | EC | gene rule | PMID
MNXR5251_i: UDP-N-acetylmuramoyl-L-alanyl-D-glutamyl-meso-2,6-diaminoheptanedioate:D-alanyl-D-alanine ligase(ADP-forming) | H(+) + UDP-N-acetylmuramoyl-L-alanyl-D-glutamyl-6-carboxy-L-lysyl-D-alanyl-D-alanine + ADP + phosphate <-> UDP-N-acetylmuramoyl-L-alanyl-D-gamma-glutamyl-meso-2,6-diaminoheptanedioate(4-) + ATP + D-alanyl-D-alanine | intracellular | 6.3.2.10, 6.3.2.15 | KP1_0908 | -
MNXR614_i: D-alanine:D-alanine ligase (ADP-forming) | H(+) + D-alanyl-D-alanine + ADP + phosphate <-> 2 D-alanine zwitterion + ATP | intracellular | 6.3.2.4 | KP1_0914 or KP1_1182 | -
MNXR56012_i: UDP-N-acetylmuramoyl-L-alanyl-D-glutamyl-L-lysine:alanyl-D-alanine ligase (ADP-forming) | H(+) + ADP + UDP-N-acetyl-alpha-D-muramoyl-L-alanyl-gamma-D-glutamyl-L-lysyl-D-alanyl-D-alanine + phosphate <-> ATP + D-alanyl-D-alanine + UDP-N-acetylmuramoyl-L-alanyl-D-gamma-glutamyl-L-lysine(3-) | intracellular | 6.3.2.10 | KP1_0908 | -
MNXR5186_i: UDP-N-acetylmuramoyl-L-alanyl-D-glutamate:(L)-meso-2,6-diaminoheptanedioate gamma-ligase (ADP-forming) | H(+) + UDP-N-acetylmuramoyl-L-alanyl-D-gamma-glutamyl-meso-2,6-diaminoheptanedioate(4-) + ADP + phosphate <-> ATP + meso-2,6-diaminopimelic acid dizwitterion + UDP-N-acetylmuramoyl-L-alanyl-D-glutamate(4-) | intracellular | 6.3.2.13 | KP1_0907 | -
MNXR5205_i: UDP-N-acetylmuramoyl-L-alanine:D-glutamate ligase(ADP-forming) | H(+) + ADP + phosphate + UDP-N-acetylmuramoyl-L-alanyl-D-glutamate(4-) <-> UDP-N-acetylmuramoyl-L-alaninate(3-) + ATP + D-glutamate | intracellular | 6.3.2.9 | KP1_0910 | -
MNXR55986_i: UDP-N-acetylmuramate:L-alanine ligase (ADP-forming) | H(+) + UDP-N-acetylmuramoyl-L-alaninate(3-) + ADP + phosphate <-> ATP + L-alanine zwitterion + UDP-N-acetyl-alpha-D-muramate | intracellular | 6.3.2.8 | KP1_0913 | -
MNXR56251_i: UDP-N-acetylmuramate:NADP+ oxidoreductase | H(+) + NADH(2-) + UDP-N-acetyl-3-O-(1-carboxylatovinyl)-alpha-D-glucosamine <-> UDP-N-acetyl-alpha-D-muramate + NAD(+) | intracellular | 1.1.1.158 | KP1_0209 | -
MNXR55988_i: UDP-N-acetylmuramate:NADP+ oxidoreductase | H(+) + UDP-N-acetyl-3-O-(1-carboxylatovinyl)-alpha-D-glucosamine + NADPH <-> NADP(+) + UDP-N-acetyl-alpha-D-muramate | intracellular | 1.1.1.158 | KP1_0209 | -
MNXR56541_i: undecaprenyl-diphosphate phosphohydrolase | H2O + Undecaprenyl diphosphate <-> H(+) + ditrans,octacis-undecaprenyl phosphate + phosphate | intracellular | 3.6.1.27 | KP1_4748 | -
MNXR59903_i: UDPMurAc(oyl-L-Ala-D-gamma-Glu-L-Lys-D-Ala-D-Ala):undecaprenyl-phosphate phospho-N-acetylmuramoyl-pentapeptide-transferase | undecaprenyldiphosphonato-N-acetylmuramoyl-L-alanyl-D-gamma-glutamyl-L-lysyl-D-alanyl-D-alanine + UMP(2-) <-> UDP-N-acetyl-alpha-D-muramoyl-L-alanyl-gamma-D-glutamyl-L-lysyl-D-alanyl-D-alanine + ditrans,octacis-undecaprenyl phosphate | intracellular | 2.7.8.13 | KP1_0909 | -
MNXR36199_i: UDP-N-acetylmuramoyl-L-alanyl-gamma-D-glutamyl-meso-2,6-diaminopimeloyl-D-alanyl-D-alanine:undecaprenyl-phosphate phospho-N-acetylmuramoyl-pentapeptide-transferase | UDP-N-acetylmuramoyl-L-alanyl-D-glutamyl-6-carboxy-L-lysyl-D-alanyl-D-alanine + ditrans,octacis-undecaprenyl phosphate <-> N-acetylmuramoyl-L-alanyl-D-glutamyl-meso-2,6-diaminopimelyl-D-alanyl-D-alanine-diphosphoundecaprenol + UMP(2-) | intracellular | 2.7.8.13 | KP1_0909 | -
MNXR55985_i: UDP-N-acetyl-D-glucosamine:undecaprenyl-diphospho-N-acetylmuramoyl-L-alanyl-gamma-D-glutamyl-meso-2,6-diaminopimeloyl-D-alanyl-D-alanine 4-beta-N-acetylglucosaminlytransferase | H(+) + N-acetylmuramoyl-L-alanyl-D-glutamyl-meso-2,6-diaminopimelyl-D-alanyl-D-alanine-diphosphoundecaprenyl-N-acetylglucosamine + UDP <-> N-acetylmuramoyl-L-alanyl-D-glutamyl-meso-2,6-diaminopimelyl-D-alanyl-D-alanine-diphosphoundecaprenol + UDP-N-acetyl-alpha-D-glucosamine(2-) | intracellular | 2.4.1.227 | KP1_0912 | -
MNXR55980_i: Phosphoenolpyruvate:UDP-N-acetyl-D-glucosamine 1-carboxyvinyl-transferase | UDP-N-acetyl-alpha-D-glucosamine(2-) + phosphoenolpyruvate <-> UDP-N-acetyl-3-O-(1-carboxylatovinyl)-alpha-D-glucosamine + phosphate | intracellular | 2.5.1.7 | KP1_4910 | -
MNXR55984_i: UDP-N-acetyl-D-glucosamine:N-acetyl-alpha-D-muramyl(oyl-L-Ala-gamma-D-Glu-L-Lys-D-Ala-D-Ala)-diphosphoundecaprenol 4-beta-N-acetylglucosaminlytransferase | H(+) + undecaprenyldiphosphonato-N-acetyl-(N-acetylglucosaminyl)muramoyl-L-alanyl-gamma-D-glutamyl-L-lysyl-D-alanyl-D-alanine + UDP <-> undecaprenyldiphosphonato-N-acetylmuramoyl-L-alanyl-D-gamma-glutamyl-L-lysyl-D-alanyl-D-alanine + UDP-N-acetyl-alpha-D-glucosamine(2-) | intracellular | 2.4.1.227 | KP1_0912 | -

Genes: KP1_0908, KP1_0907, KP1_0913, KP1_0910, KP1_0914, KP1_1182, KP1_4910, KP1_0209, KP1_4748, KP1_0912, KP1_0909